Phosphonate and phosphinate metabolism in an organism or community that the file does not name
Subsystem of P3_G8 (Mvgnu/glyclact), a genome-scale metabolic model of an organism or community that the file does not name. It holds 3 reactions and 1 gene.
The model file names no subsystems; reactions are grouped by the subsystem or pathway that their identifiers have in BiGG, VMH, KEGG or MetaCyc, so a group may be only a fragment of its pathway.

1. 2 aminoethylphosphonate pyruvate transaminase (AEPTA)
   2-Aminoethylphosphonate + Pyruvate ⇌ L-Alanine + Phosphonoacetaldehyde + H+  (cytosol)

2. Phosphonoaldehyde dehydrogenase   NADH (PALDO2)
   NADH + O2 + Phosphonoacetaldehyde ⇌ H2O + NAD+ + Phosphonoacetate  (cytosol)

3. Phosphonoacetate hydrolase (PHNACH)
   H2O + Phosphonoacetate → Acetate + Phosphate  (cytosol)
   Genes: MAJGOJGM_04062